AGORA2 Escherichia coli 2749250: Xenobiotics metabolism
Organism: Escherichia coli 2749250
36 reactions and 41 genes.

- 2-Aryl-2-methylmalonate + H+ <-> 2-Arylpropionate + CO2 in the cytosol. 2-Aryl-2-methylmalonate carboxy-lyase, encoded by WP_001283499.1 or EC2749250_RS11265.
- Aldophosphamide + H+ + NADH <-> Alcophosphamide + NAD+ in the cytosol. alcophosphamide:NAD+ oxidoreductase, encoded by EC2749250_RS22175 or WP_001355796.1 or WP_000737335.1 or EC2749250_RS02195 or EC2749250_RS17315 or EC2749250_RS05180 or WP_001443420.1 or EC2749250_RS16225.
- H2O + NAD+ + o-Formylbenzoic acid <-> 2 H+ + NADH + Phthalate in the cytosol. 2-carboxybenzaldehyde dehydrogenase, encoded by WP_001731217.1 or EC2749250_RS05835 or WP_001397942.1.
- Cyclohexylamine + H2O + O2 -> Cyclohexanone + Hydrogen peroxide + Ammonium in the cytosol. Cyclohexylamine:oxygen oxidoreductase (deaminating), encoded by WP_001658655.1 or EC2749250_RS10240.
- (1-Hydroxycyclohexan-1-yl)acetyl-CoA <-> Acetyl-CoA + Cyclohexanone + H+ in the cytosol. (1-Hydroxycyclohexan-1-yl)acetyl-CoA cyclohexanone-lyase, encoded by EC2749250_RS22055 or WP_001013499.1.
- cis-3-Chloro-2-propene-1-ol + NAD+ <-> cis-3-Chloroallyl aldehyde + H+ + NADH in the cytosol. cis-3-Chloro-2-propene-1-ol:NAD+ oxidoreductase, encoded by EC2749250_RS02195 or EC2749250_RS17315 or EC2749250_RS22175 or WP_001355796.1 or WP_000737335.1 or EC2749250_RS16225 or EC2749250_RS05180 or WP_001443420.1.
- Cephalosporin C + H2O <-> Acetate + Deacetylcephalosporin C + H+ in the cytosol. Cephalosporin-C acetylhdrolase, encoded by WP_001355828.1.
- 3,4-Dichloroaniline + Malonyl-CoA <-> N-(3,4-Dichlorophenyl)-malonamate + CoA in the cytosol. Malonyl-CoA:3,4-dichloroaniline N-malonyltransferase, encoded by EC2749250_RS16300 or WP_001730923.1.
- Dichloromethane + H2O <-> 2 Hydrochloric Acid + formaldehyde in the cytosol. Dichloromethane chloride-lyase (chloride-hydrolysing), encoded by EC2749250_RS04270 or WP_000281680.1 or EC2749250_RS07405.
- formaldehyde + Mycothiol + NAD+ <-> H+ + NADH + S-Formylmycothiol in the cytosol. formaldehyde:NAD+ oxidoreductase (mycothiol-formylating), encoded by WP_001397942.1 or EC2749250_RS05835 or WP_001731217.1.
- 5,6-Dihydro-5-fluorouracil + H2O <-> alpha-Fluoro-beta-ureidopropionic acid + H+ in the cytosol. 5,6-dihydro-5-fluorouracil amidohydrolase, encoded by EC2749250_RS02895.
- 5-Deoxy-5-fluorocytidine + H2O + H+ <-> 5-Deoxy-5-fluorouridine + Ammonium in the cytosol. 5-deoxy-5-fluorocytidine aminohydrolase, encoded by EC2749250_RS21215.
- H2O + N-Formimino-L-aspartate <-> N-Formyl-L-aspartate + Ammonium in the cytosol. N-Formimino-L-aspartate iminohydrolase, encoded by EC2749250_RS21280.
- 5-Fluorodeoxyuridine + ATP <-> 5-Fluorodeoxyuridine monophosphate + ADP in the cytosol. ATP:5-fluorodeoxyuridine 5-phosphotransferase, encoded by WP_001173673.1.
- 5-Fluorouridine + ATP <-> 5-Fluorouridine monophosphate + ADP in the cytosol. ATP:5-fluorouridine 5-phosphotransferase, encoded by WP_000808376.1 or EC2749250_RS08955.
- 5-Fluorouracil + H+ + 5-Phospho-alpha-D-ribose 1-diphosphate <-> 5-Fluorouridine monophosphate + Diphosphate in the cytosol. 5-fluorouridine monophosphate:diphosphate phospho-alpha-D-ribosyl-transferase, encoded by EC2749250_RS11500 or WP_000334220.1.
- ATP + Guanidinoethyl methyl phosphate <-> ADP + H+ + N-Phosphoguanidinoethyl methyl phosphate in the cytosol. ATP:guanidinoethyyl-methyl-phosphate phosphotransferase, encoded by EC2749250_RS10595 or WP_000529576.1.
- 4-Hydroxybenzoylformate + H+ <-> 4-Hydroxybenzaldehyde (iJN746) + CO2 in the cytosol. 4-Hydroxybenzoylformate carboxy-lyase, encoded by EC2749250_RS14585.
- Chloral Hydrate + H+ + NADH -> Trichloroethanol + H2O + NAD+ in the cytosol. Trichloroethanol:NAD+ Oxidoreductase (EC 1.1.1.1), encoded by EC2749250_RS16225 or EC2749250_RS05180 or WP_001443420.1 or EC2749250_RS17315 or EC2749250_RS02195 or WP_000737335.1 or WP_001355796.1 or EC2749250_RS22175.
- 2-Hydroxy-4-hydroxymethyl-benzaldehyde + H2O + NAD+ <-> 4-Hydroxymethylsalicylate + 2 H+ + NADH in the cytosol. 4-Hydroxymethylsalicylaldehyde: NAD+ Oxidoreductase, encoded by EC2749250_RS05835 or WP_001731217.1 or WP_001397942.1.
- 1-Hydroxy-2-naphthaldehyde + H2O + NAD+ <-> 1-Hydroxy-2-naphthoate + 2 H+ + NADH in the cytosol. 1-Hydroxy-2-naphthaldehyde: NAD+ Oxidoreductase, encoded by WP_001731217.1 or EC2749250_RS05835 or WP_001397942.1.
- 6-Oxo-2-hydroxycyclohexane-1-carboxyl-CoA + H2O <-> 3-Hydroxypimelyl-CoA + H+ in the cytosol. 2-hydroxy-6-oxocyclohexane-1-carbonyl-CoA hydrolase (decyclizing), encoded by EC2749250_RS12225 or EC2749250_RS22040.
- 4-Hydroxy-5-phenyltetrahydro-1,3-oxazin-2-one + NAD+ <-> 5-Phenyl-1,3-oxazinane-2,4-dione + H+ + NADH in the cytosol. 4-hydroxy-5-phenyltetrahydro-1,3-oxazin-2-one:NAD+ oxidoreductase, encoded by EC2749250_RS17315 or EC2749250_RS02195 or WP_000737335.1 or WP_001355796.1 or EC2749250_RS22175 or EC2749250_RS16225 or EC2749250_RS05180 or WP_001443420.1.
- 3-Isopropylbut-3-enoyl-CoA + H2O <-> 3-Isopropylbut-3-enoic acid + CoA + 2 H+ in the cytosol. 3-Isopropylbut-3-enoyl-CoA thioesterase, encoded by EC2749250_RS22040 or EC2749250_RS12225.
- 2-Oxocyclohexane-1-carbonyl-CoA + H2O <-> 2 H+ + Pimeloyl-CoA in the cytosol. 2-Ketocyclohexane-1-carboxyl-CoA Hydrolase, encoded by EC2749250_RS12225 or EC2749250_RS22040.
- ATP + Deoxy-5-methylcytidylate <-> 5-Methyldeoxycytidine diphosphate + ADP in the cytosol. ATP:5-methyldeoxycytidine-5-phosphate phosphotransferase, encoded by WP_000224573.1.
- H2O + 2-Hydroxy-3-methylbenzaldehyde + NAD+ <-> 3-Methylsalicylate + 2 H+ + NADH in the cytosol. 3-Methylsalicylaldehyde: NAD+ Oxidoreductase, encoded by WP_001397942.1 or WP_001731217.1 or EC2749250_RS05835.
- 1-Naphthaldehyde + H2O + NAD+ <-> alpha-Naphthoic acid + 2 H+ + NADH in the cytosol. 1-Naphthaldehyde: NAD+ Oxidoreductase, encoded by WP_001731217.1 or EC2749250_RS05835 or WP_001397942.1.
- 2-Naphthaldehyde + H2O + NAD+ <-> beta-Naphthoic acid + 2 H+ + NADH in the cytosol. 2-Naphthaldehyde: NAD+ Oxidoreductase, encoded by WP_001731217.1 or EC2749250_RS05835 or WP_001397942.1.
- H2O + Penicillin <-> H+ + Penicilloic acid in the cytosol. Penicillin hydrolase, encoded by EC2749250_RS02895.
- H2O + Pentanamide <-> Valeric Acid + Ammonium in the cytosol. Pentanamide amidohydrolase, encoded by WP_001731243.1.
- H2O + Penicillin G -> Benzylpenicilloic acid + H+ in the cytosol. Penicillin G Hydrolase, encoded by EC2749250_RS02895.
- 2-Phenyl-1,3-propanediol monocarbamate + NAD+ <-> 3-Carbamoyl-2-phenylpropionaldehyde + H+ + NADH in the cytosol. 2-phenyl-1,3-propanediol monocarbamate:NAD+ oxidoreductase, encoded by WP_001355796.1 or WP_000737335.1 or EC2749250_RS22175 or EC2749250_RS17315 or EC2749250_RS02195 or WP_001443420.1 or EC2749250_RS05180 or EC2749250_RS16225.
- NAD+ + trans-3-Chloro-2-propene-1-ol <-> H+ + NADH + trans-3-Chloroallyl aldehyde in the cytosol. trans-3-Chloro-2-propene-1-ol:NAD+ oxidoreductase, encoded by EC2749250_RS05180 or WP_001443420.1 or EC2749250_RS16225 or EC2749250_RS22175 or WP_000737335.1 or WP_001355796.1 or EC2749250_RS02195 or EC2749250_RS17315.
- 6-Thioinosine 5-monophosphate + H2O + NAD+ <-> 6-Thioxanthine 5-monophosphate + H+ + NADH in the cytosol. 6-thioinosine 5-monophosphate:NAD+ oxidoreductase, encoded by WP_001299507.1.
- ATP + Viomycin <-> ADP + H+ + O-Phosphoviomycin in the cytosol. ATP:viomycin O-phosphotransferase, encoded by WP_000002907.1 or EC2749250_RS03425.

Genes: WP_001283499.1, EC2749250_RS11265, EC2749250_RS22175, WP_001355796.1, WP_000737335.1, EC2749250_RS02195, EC2749250_RS17315, EC2749250_RS05180, WP_001443420.1, EC2749250_RS16225, WP_001731217.1, EC2749250_RS05835, WP_001397942.1, WP_001658655.1, EC2749250_RS10240, WP_001355828.1, EC2749250_RS16300, WP_001730923.1, EC2749250_RS04270, WP_000281680.1, EC2749250_RS07405, EC2749250_RS02895, EC2749250_RS21215, EC2749250_RS21280, WP_001173673.1, WP_000808376.1, EC2749250_RS08955, EC2749250_RS11500, WP_000334220.1, EC2749250_RS10595, WP_000529576.1, EC2749250_RS14585, EC2749250_RS22055, WP_001013499.1, EC2749250_RS12225, EC2749250_RS22040, WP_000224573.1, WP_001731243.1, WP_001299507.1, WP_000002907.1, EC2749250_RS03425